S31_minglc_871_04-11-2021 (andreas-wagner-uzh/community-assembly-2022): Transport (part 2 of 3)
Organism: an organism or community that the file does not name
775 reactions.
The model file names no subsystems; reactions are grouped by the subsystem or pathway that their identifiers have in BiGG, VMH, KEGG or MetaCyc, so a group may be only a fragment of its pathway.

reaction | equation | compartment | EC | gene rule | PMID
ijo1366_T_ECOLI_1556_FECRMabcpp | H2O [cytosol] + ATP [cytosol] + fecrm [periplasm] -> ADP [cytosol] + Phosphate [cytosol] + H+ [cytosol] + fecrm [cytosol] | several | - | - | -
ijo1366_T_ECOLI_1505_ARBTNtpp | H+ [periplasm] + Aerobactin minus Fe3 [cytosol] -> H+ [cytosol] + arbtn [periplasm] | several | - | - | -
ijo1366_T_ECOLI_1506_ARBTNtex | H+ [periplasm] + arbtn [periplasm] -> H+ [cytosol] + arbtn [extracellular space] | several | - | - | -
ijo1366_T_ECOLI_1769_G3PEtex | g3pe [extracellular space] <-> Glycerophosphoethanolamine [periplasm] | several | - | - | -
ijo1366_T_ECOLI_1560_G3PEabcpp | H2O [cytosol] + ATP [cytosol] + Glycerophosphoethanolamine [periplasm] -> ADP [cytosol] + Phosphate [cytosol] + H+ [cytosol] + g3pe [cytosol] | several | - | - | -
ijo1366_T_ECOLI_2012_PPTtex | ppt [extracellular space] <-> ppt [periplasm] | several | - | - | -
ijo1366_T_ECOLI_2073_XYLUtex | xylu-L [extracellular space] <-> xylu-L [periplasm] | several | - | - | -
ijo1366_T_ECOLI_1895_XYLUt2pp | H+ [periplasm] + xylu-L [periplasm] -> H+ [cytosol] + xylu-L [cytosol] | several | - | - | -
ijo1366_T_ECOLI_1754_FRUtex | fru [extracellular space] <-> fru [periplasm] | several | - | - | -
ijo1366_T_ECOLI_1755_FRUptspp | Phosphoenolpyruvate [cytosol] + fru [periplasm] -> Pyruvate [cytosol] + f1p [cytosol] | several | - | - | -
ijo1366_T_ECOLI_1756_FRUpts2pp | Phosphoenolpyruvate [cytosol] + fru [periplasm] -> Pyruvate [cytosol] + D-fructose-6-phosphate [cytosol] | several | - | - | -
ijo1366_T_ECOLI_1721_FEENTERtpp | H+ [periplasm] + Enterochelin [cytosol] -> H+ [cytosol] + enter [periplasm] | several | - | - | -
ijo1366_T_ECOLI_1722_FEENTERtex | H+ [periplasm] + enter [periplasm] -> H+ [cytosol] + enter [extracellular space] | several | - | - | -
ijo1366_T_ECOLI_1621_PGP160abcpp | H2O [cytosol] + ATP [cytosol] + Phosphatidylglycerophosphate (dihexadecanoyl, n-C16:0) [cytosol] -> ADP [cytosol] + Phosphate [cytosol] + H+ [cytosol] + pgp160 [periplasm] | several | - | - | -
ijo1366_T_ECOLI_1897_H2tex | h2 [extracellular space] <-> h2 [periplasm] | several | - | - | -
ijo1366_T_ECOLI_1898_H2tpp | h2 [periplasm] <-> H2 [cytosol] | several | - | - | -
ijo1366_ECOLI_1421_HYD3pp_nottransport | 2 H+ [cytosol] + H2 [cytosol] + 2dmmq8 [cytosol] -> 2-Demethylmenaquinol 8 [cytosol] + 2 H+ [periplasm] | several | - | - | -
ijo1366_ECOLI_1424_TMAOR2pp_nottransport | 2-Demethylmenaquinol 8 [cytosol] + H+ [periplasm] + tmao [periplasm] -> H2O [periplasm] + tma [periplasm] + 2dmmq8 [cytosol] | several | - | - | -
ijo1366_ECOLI_1422_NADH18pp_nottransport | NADH [cytosol] + 4 H+ [cytosol] + 2dmmq8 [cytosol] -> 2-Demethylmenaquinol 8 [cytosol] + NAD [cytosol] + 3 H+ [periplasm] | several | - | - | -
ijo1366_ECOLI_1423_DMSOR2pp_nottransport | 2-Demethylmenaquinol 8 [cytosol] + DMSO [periplasm] -> H2O [periplasm] + Methyl sulfide [periplasm] + 2dmmq8 [cytosol] | several | - | - | -
ijo1366_T_ECOLI_1986_NO3tex | no3 [extracellular space] <-> Nitrate [periplasm] | several | - | - | -
ijo1366_T_ECOLI_2041_THYMtex | thym [extracellular space] <-> thym [periplasm] | several | - | - | -
ijo1366_ECOLI_1580_LIPAabcpp_nottransport | H2O [cytosol] + ATP [cytosol] + lipa [cytosol] -> ADP [cytosol] + Phosphate [cytosol] + H+ [cytosol] + lipa [periplasm] | several | - | - | -
ECOLI_1932_LIPAtex_nottransport | lipa [periplasm] -> lipa [extracellular space] | several | - | - | -
ijo1366_LIPAabctex: Lipid A transport via ABC system (periplasm to extracellular) | H2O [cytosol] + ATP [cytosol] + lipa [periplasm] -> ADP [cytosol] + Phosphate [cytosol] + H+ [cytosol] + lipa [extracellular space] | several | - | - | -
ijo1366_T_ECOLI_1728_F6Ptex | f6p [extracellular space] <-> f6p [periplasm] | several | - | - | -
ijo1366_T_ECOLI_1729_F6Pt6_2pp | 2 Phosphate [cytosol] + f6p [periplasm] -> 2 Phosphate [periplasm] + D-fructose-6-phosphate [cytosol] | several | - | - | -
ijo1366_T_ECOLI_1609_PE180abcpp | H2O [cytosol] + ATP [cytosol] + Phosphatidylethanolamine (dioctadecanoyl, n-C18:0) [cytosol] -> ADP [cytosol] + Phosphate [cytosol] + H+ [cytosol] + pe180 [periplasm] | several | - | - | -
ijo1366_ECOLI_1474_ATPS4rpp_nottransport | ADP [cytosol] + Phosphate [cytosol] + 4 H+ [periplasm] <-> H2O [cytosol] + ATP [cytosol] + 3 H+ [cytosol] | several | - | - | -
ijo1366_T_ECOLI_1914_ILEtex | ile-L [extracellular space] <-> ile-L [periplasm] | several | - | - | -
ijo1366_T_ECOLI_1844_ILEt2rpp | H+ [periplasm] + ile-L [periplasm] <-> H+ [cytosol] + L-Isoleucine [cytosol] | several | - | - | -
ijo1366_T_ECOLI_1574_ILEabcpp | H2O [cytosol] + ATP [cytosol] + ile-L [periplasm] -> ADP [cytosol] + Phosphate [cytosol] + H+ [cytosol] + L-Isoleucine [cytosol] | several | - | - | -
ijo1366_T_ECOLI_1954_MG2tex | mg2 [extracellular space] <-> mg2 [periplasm] | several | - | - | -
ijo1366_T_ECOLI_1362_MG2t3_2pp | 2 H+ [cytosol] + mg2 [periplasm] <-> 2 H+ [periplasm] + Mg [cytosol] | several | - | - | -
ijo1366_T_ECOLI_1955_MG2tpp | mg2 [periplasm] -> Mg [cytosol] | several | - | - | -
ijo1366_T_ECOLI_1591_MG2uabcpp | H2O [cytosol] + ATP [cytosol] + mg2 [periplasm] -> ADP [cytosol] + Phosphate [cytosol] + H+ [cytosol] + Mg [cytosol] | several | - | - | -
ijo1366_T_ECOLI_1654_CGLYtex | cgly [extracellular space] <-> cgly [periplasm] | several | - | - | -
ijo1366_T_ECOLI_1527_CGLYabcpp | H2O [cytosol] + ATP [cytosol] + cgly [periplasm] -> ADP [cytosol] + Phosphate [cytosol] + H+ [cytosol] + cgly [cytosol] | several | - | - | -
ijo1366_T_ECOLI_1916_INDOLEtex | indole [extracellular space] <-> indole [periplasm] | several | - | - | -
ijo1366_T_ECOLI_1845_INDOLEt2rpp | H+ [periplasm] + indole [periplasm] <-> H+ [cytosol] + indole [cytosol] | several | - | - | -
ijo1366_T_ECOLI_1837_INDOLEt2pp | H+ [cytosol] + indole [cytosol] -> H+ [periplasm] + indole [periplasm] | several | - | - | -
ijo1366_T_ECOLI_1469_ADNtex | adn [extracellular space] <-> adn [periplasm] | several | - | - | -
ijo1366_T_ECOLI_1471_ADNt2rpp | H+ [periplasm] + adn [periplasm] <-> H+ [cytosol] + adn [cytosol] | several | - | - | -
ijo1366_T_ECOLI_1470_ADNt2pp | H+ [periplasm] + adn [periplasm] -> H+ [cytosol] + adn [cytosol] | several | - | - | -
ijo1366_T_ECOLI_1384_12DGR160tipp | 12dgr160 [periplasm] -> 1,2-Diacyl-sn-glycerol (dihexadecanoyl, n-C16:0) [cytosol] | several | - | - | -
ijo1366_T_ECOLI_1991_O2tpp | O2 [periplasm] <-> O2 [cytosol] | several | - | - | -
ijo1366_T_ECOLI_1966_N2Otex | n2o [extracellular space] <-> n2o [periplasm] | several | - | - | -
ijo1366_T_ECOLI_1967_N2Otpp | n2o [periplasm] <-> n2o [cytosol] | several | - | - | -
ijo1366_T_ECOLI_1934_LYXtex | lyx-L [extracellular space] <-> lyx-L [periplasm] | several | - | - | -
ijo1366_T_ECOLI_1857_LYXt2pp | H+ [periplasm] + lyx-L [periplasm] -> H+ [cytosol] + lyx-L [cytosol] | several | - | - | -
ijo1366_T_ECOLI_1435_HCINNMtex | 3hcinnm [extracellular space] <-> 3hcinnm [periplasm] | several | - | - | -
ijo1366_T_ECOLI_1436_HCINNMt2rpp | 3hcinnm [periplasm] + H+ [periplasm] <-> 3-hydroxycinnamic acid [cytosol] + H+ [cytosol] | several | - | - | -
ijo1366_T_ECOLI_1466_ACSERtex | acser [extracellular space] <-> acser [periplasm] | several | - | - | -
ijo1366_T_ECOLI_1443_4HOXPACDtex | 4hoxpacd [extracellular space] <-> 4hoxpacd [periplasm] | several | - | - | -
ijo1366_T_ECOLI_1429_2AGPA141tipp | 2tdec7eg3p [periplasm] -> 2-tetradec-7-enoyl-sn-glycerol 3-phosphate [cytosol] | several | - | - | -
ijo1366_T_ECOLI_1417_2AGPG181tipp | 2agpg181 [periplasm] -> 2-Acyl-sn-glycero-3-phosphoglycerol (n-C18:1) [cytosol] | several | - | - | -
ijo1366_T_ECOLI_1660_CMPtex | cmp [extracellular space] <-> cmp [periplasm] | several | - | - | -
ijo1366_T_ECOLI_2026_SO2tex | so2 [extracellular space] <-> so2 [periplasm] | several | - | - | -
ijo1366_T_ECOLI_2027_SO2tpp | so2 [periplasm] <-> so2 [cytosol] | several | - | - | -
ijo1366_T_ECOLI_2040_THRPtex | thrp [extracellular space] <-> thrp [periplasm] | several | - | - | -
ijo1366_T_ECOLI_1759_FRUURtex | fruur [extracellular space] <-> fruur [periplasm] | several | - | - | -
ijo1366_T_ECOLI_1760_FRUURt2rpp | H+ [periplasm] + fruur [periplasm] <-> H+ [cytosol] + fruur [cytosol] | several | - | - | -
ijo1366_T_ECOLI_2053_TYRPtex | tyrp [extracellular space] <-> tyrp [periplasm] | several | - | - | -
ijo1366_T_ECOLI_1599_PA141abcpp | H2O [cytosol] + ATP [cytosol] + 1,2-ditetradec-7-enoyl-sn-glycerol 3-phosphate [cytosol] -> ADP [cytosol] + Phosphate [cytosol] + H+ [cytosol] + pa141 [periplasm] | several | - | - | -
ijo1366_T_ECOLI_2035_TARTRtex | tartr-L [extracellular space] <-> tartr-L [periplasm] | several | - | - | -
ijo1366_T_ECOLI_1577_K2L4Aabcpp | H2O [cytosol] + ATP [cytosol] + kdo2lipid4 [cytosol] -> ADP [cytosol] + Phosphate [cytosol] + H+ [cytosol] + kdo2lipid4 [periplasm] | several | - | - | -
T_ECOLI_1922_K2L4Atex | kdo2lipid4 [periplasm] -> kdo2-lipid iva [extracellular space] | several | - | - | -
ijo1366_K2L4Aabctex: KDO(2)-lipid IV A transport via ABC system (periplasm to extracellular) | H2O [cytosol] + ATP [cytosol] + kdo2lipid4 [periplasm] -> ADP [cytosol] + Phosphate [cytosol] + H+ [cytosol] + kdo2-lipid iva [extracellular space] | several | - | - | -
ijo1366_T_ECOLI_1705_DINStex | din [extracellular space] <-> din [periplasm] | several | - | - | -
ijo1366_T_ECOLI_1706_DINSt2pp | H+ [periplasm] + din [periplasm] -> H+ [cytosol] + Deoxyinosine [cytosol] | several | - | - | -
ijo1366_T_ECOLI_1427_2AGPA181tipp | 2odec11eg3p [periplasm] -> 2-octadec-11-enoyl-sn-glycerol 3-phosphate [cytosol] | several | - | - | -
ijo1366_T_ECOLI_1964_MSO3tex | mso3 [extracellular space] <-> mso3 [periplasm] | several | - | - | -
ijo1366_T_ECOLI_1593_MSO3abcpp | H2O [cytosol] + ATP [cytosol] + mso3 [periplasm] -> ADP [cytosol] + Phosphate [cytosol] + H+ [cytosol] + mso3 [cytosol] | several | - | - | -
ijo1366_T_ECOLI_1430_2AGPA140tipp | 2tdecg3p [periplasm] -> 2-tetradecanoyl-sn-glycerol 3-phosphate [cytosol] | several | - | - | -
ijo1366_T_ECOLI_1925_3PEPTtex | LalaDgluMdap [extracellular space] <-> LalaDgluMdap [periplasm] | several | - | - | -
ijo1366_ECOLI_1926_3PEPTabcpp_nottransport | H2O [cytosol] + ATP [cytosol] + LalaDgluMdap [periplasm] -> ADP [cytosol] + Phosphate [cytosol] + H+ [cytosol] + L-alanine-D-glutamate-meso-2,6-diaminoheptanedioate [cytosol] | several | - | - | -
ijo1366_T_ECOLI_1781_GALCTNtex | galctn-D [extracellular space] <-> galctn-D [periplasm] | several | - | - | -
ijo1366_T_ECOLI_1782_GALCTNt2pp | H+ [periplasm] + galctn-D [periplasm] -> H+ [cytosol] + galctn-D [cytosol] | several | - | - | -
ijo1366_T_ECOLI_1700_DGSNtex | dgsn [extracellular space] <-> Deoxyguanosine [periplasm] | several | - | - | -
ijo1366_T_ECOLI_1701_DGSNt2pp | H+ [periplasm] + Deoxyguanosine [periplasm] -> H+ [cytosol] + Deoxyguanosine [cytosol] | several | - | - | -
ijo1366_T_ECOLI_1906_HDCEAtexi | hdcea [extracellular space] -> hdcea [periplasm] | several | - | - | -
ijo1366_ECOLI_1532_FACOAL161t2pp_nottransport | ATP [cytosol] + CoA [cytosol] + H+ [periplasm] + hdcea [periplasm] -> PPi [cytosol] + AMP [cytosol] + H+ [cytosol] + Hexadecenoyl-CoA (n-C16:1CoA) [cytosol] | several | - | - | -
ijo1366_T_ECOLI_1418_2AGPA120tipp | 2ddecg3p [periplasm] -> 2-dodecanoyl-sn-glycerol 3-phosphate [cytosol] | several | - | - | -
ijo1366_T_ECOLI_1838_Htex | h [extracellular space] <-> H+ [periplasm] | several | - | - | -
ijo1366_T_ECOLI_1416_2AGPG180tipp | 2agpg180 [periplasm] -> 2-Acyl-sn-glycero-3-phosphoglycerol (n-C18:0) [cytosol] | several | - | - | -
ijo1366_T_ECOLI_1901_H2Otpp | H2O [periplasm] <-> H2O [cytosol] | several | - | - | -
T_ECOLI_1374_MPTG | 2 uaagmda [cytosol] -> 2 H+ [cytosol] + 2 C03543 [cytosol] + murein5p5p [periplasm] | several | - | - | -
ECOLI_1965_MPTG2_nottransport | uaagmda [cytosol] + murein5p5p [periplasm] -> H+ [cytosol] + C03543 [cytosol] + murein5p5p5p [periplasm] | several | - | - | -
ijo1366_MPTG2: Murein polymerizing transglycosylase 2 (three linked units) | uaagmda [cytosol] + murein5p5p [periplasm] -> H+ [cytosol] + udcpdp [cytosol] + murein5p5p5p [periplasm] | several | - | - | -
ijo1366_T_ECOLI_1802_GLCRtex | glcr [extracellular space] <-> glcr [periplasm] | several | - | - | -
ijo1366_T_ECOLI_1803_GLCRt2rpp | H+ [periplasm] + glcr [periplasm] <-> H+ [cytosol] + glcr [cytosol] | several | - | - | -
ijo1366_T_ECOLI_1472_ADOCBLtonex | H+ [periplasm] + adocbl [extracellular space] -> H+ [cytosol] + adocbl [periplasm] | several | - | - | -
ijo1366_T_ECOLI_1473_ADOCBLabcpp | H2O [cytosol] + ATP [cytosol] + adocbl [periplasm] -> ADP [cytosol] + Phosphate [cytosol] + H+ [cytosol] + adocbl [cytosol] | several | - | - | -
ijo1366_T_ECOLI_1385_12DGR161tipp | 12dgr161 [periplasm] -> 1,2-Diacyl-sn-glycerol (dihexadec-9-enoyl, n-C16:1) [cytosol] | several | - | - | -
ECOLI_1719_ECA4COLIPAtex_nottransport | eca4colipa [periplasm] -> eca4colipa [extracellular space] | several | - | - | -
ijo1366_T_ECOLI_1610_PE181abcpp | H2O [cytosol] + ATP [cytosol] + Phosphatidylethanolamine (dioctadec-11-enoyl, n-C18:1) [cytosol] -> ADP [cytosol] + Phosphate [cytosol] + H+ [cytosol] + pe181 [periplasm] | several | - | - | -
ijo1366_T_ECOLI_2017_PTRCtex | ptrc [extracellular space] <-> ptrc [periplasm] | several | - | - | -
ijo1366_T_ECOLI_1629_PTRCabcpp | H2O [cytosol] + ATP [cytosol] + ptrc [periplasm] -> ADP [cytosol] + Phosphate [cytosol] + H+ [cytosol] + Putrescine [cytosol] | several | - | - | -
ijo1366_T_ECOLI_1873_PTRCt2pp | H+ [periplasm] + ptrc [periplasm] -> H+ [cytosol] + Putrescine [cytosol] | several | - | - | -
ijo1366_T_ECOLI_1428_2AGPA180tipp | 2odecg3p [periplasm] -> 2-octadecanoyl-sn-glycerol 3-phosphate [cytosol] | several | - | - | -
ijo1366_T_ECOLI_1618_PGP120abcpp | H2O [cytosol] + ATP [cytosol] + Phosphatidylglycerophosphate (didodecanoyl, n-C12:0) [cytosol] -> ADP [cytosol] + Phosphate [cytosol] + H+ [cytosol] + pgp120 [periplasm] | several | - | - | -
ijo1366_T_ECOLI_1439_3UMPtex | 3ump [extracellular space] <-> 3ump [periplasm] | several | - | - | -
ijo1366_T_ECOLI_1820_GLYCtpp | glyc [cytosol] <-> glyc [periplasm] | several | - | - | -
ijo1366_T_ECOLI_1821_GLYCtex | glyc [extracellular space] <-> glyc [periplasm] | several | - | - | -
ijo1366_T_ECOLI_1900_H2Otex | h2o [extracellular space] <-> H2O [periplasm] | several | - | - | -
ijo1366_T_ECOLI_1382_12DGR140tipp | 12dgr140 [periplasm] -> 1,2-Diacyl-sn-glycerol (ditetradecanoyl, n-C14:0) [cytosol] | several | - | - | -
ijo1366_T_ECOLI_1745_FEENTERtonex | H+ [periplasm] + feenter [extracellular space] -> H+ [cytosol] + feenter [periplasm] | several | - | - | -
ijo1366_T_ECOLI_1557_FEENTERabcpp | H2O [cytosol] + ATP [cytosol] + feenter [periplasm] -> ADP [cytosol] + Phosphate [cytosol] + H+ [cytosol] + feenter [cytosol] | several | - | - | -
T_ECOLI_1742_FECRMUtpp | H+ [periplasm] + fecrm-un [cytosol] -> H+ [cytosol] + fecrm-un [periplasm] | several | - | - | -
T_ECOLI_1743_FECRMUtex | H+ [periplasm] + fecrm-un [periplasm] -> H+ [cytosol] + fecrm-un [extracellular space] | several | - | - | -
ijo1366_FECRMUtex: Ferrichrome (minus Fe) secretion (to extracellular) | H+ [periplasm] + fecrm-un [periplasm] -> H+ [cytosol] + fecrm-un [extracellular space] | several | - | - | -
ijo1366_T_ECOLI_2066_URItex | uri [extracellular space] <-> uri [periplasm] | several | - | - | -
ijo1366_T_ECOLI_1889_URIt2pp | H+ [periplasm] + uri [periplasm] -> H+ [cytosol] + uri [cytosol] | several | - | - | -
ijo1366_T_ECOLI_1890_URIt2rpp | H+ [periplasm] + uri [periplasm] <-> H+ [cytosol] + uri [cytosol] | several | - | - | -
ijo1366_T_ECOLI_1407_2AGPE160tipp | 2agpe160 [periplasm] -> 2-Acyl-sn-glycero-3-phosphoethanolamine (n-C16:0) [cytosol] | several | - | - | -
ijo1366_T_ECOLI_1675_CSNtex | csn [extracellular space] <-> csn [periplasm] | several | - | - | -
ijo1366_T_ECOLI_1676_CSNt2pp | H+ [periplasm] + csn [periplasm] -> H+ [cytosol] + csn [cytosol] | several | - | - | -
ijo1366_T_ECOLI_1778_GAL1Ptex | gal1p [extracellular space] <-> gal1p [periplasm] | several | - | - | -
ijo1366_T_ECOLI_1937_MALTtexi | malt [extracellular space] -> Maltose [periplasm] | several | - | - | -
ijo1366_T_ECOLI_1582_MALTabcpp | H2O [cytosol] + ATP [cytosol] + Maltose [periplasm] -> ADP [cytosol] + Phosphate [cytosol] + H+ [cytosol] + Maltose [cytosol] | several | - | - | -
ijo1366_T_ECOLI_1691_DADNtex | dad-2 [extracellular space] <-> dad-2 [periplasm] | several | - | - | -
ijo1366_T_ECOLI_1692_DADNt2pp | H+ [periplasm] + dad-2 [periplasm] -> H+ [cytosol] + dad-2 [cytosol] | several | - | - | -
ijo1366_T_ECOLI_2025_SKMtex | skm [extracellular space] <-> skm [periplasm] | several | - | - | -
ijo1366_T_ECOLI_1878_SKMt2pp | H+ [periplasm] + skm [periplasm] -> H+ [cytosol] + skm [cytosol] | several | - | - | -
ijo1366_T_ECOLI_1608_PE161abcpp | H2O [cytosol] + ATP [cytosol] + Phosphatidylethanolamine (dihexadec-9enoyl, n-C16:1) [cytosol] -> ADP [cytosol] + Phosphate [cytosol] + H+ [cytosol] + pe161 [periplasm] | several | - | - | -
ijo1366_T_ECOLI_1702_DHAtex | dha [extracellular space] <-> dha [periplasm] | several | - | - | -
ijo1366_T_ECOLI_1703_DHAtpp | dha [periplasm] <-> dha [cytosol] | several | - | - | -
ijo1366_T_ECOLI_1913_IDONtex | idon-L [extracellular space] <-> idon-L [periplasm] | several | - | - | -
ijo1366_T_ECOLI_1843_IDONt2rpp | H+ [periplasm] + idon-L [periplasm] <-> H+ [cytosol] + idon-L [cytosol] | several | - | - | -
ijo1366_T_ECOLI_1704_DIMPtex | dimp [extracellular space] <-> dimp [periplasm] | several | - | - | -
ijo1366_T_ECOLI_1950_METDtex | met-D [extracellular space] <-> met-D [periplasm] | several | - | - | -
ijo1366_T_ECOLI_1587_METDabcpp | H2O [cytosol] + ATP [cytosol] + met-D [periplasm] -> ADP [cytosol] + Phosphate [cytosol] + H+ [cytosol] + met-D [cytosol] | several | - | - | -
ijo1366_ECOLI_2060_ULA4Ntppi_nottransport | Undecaprenyl phosphate-4-amino-4-deoxy-L-arabinose [cytosol] -> uLa4n [periplasm] | several | - | - | -
ijo1366_T_ECOLI_2044_TMAOtex | tmao [extracellular space] <-> tmao [periplasm] | several | - | - | -
ijo1366_T_ECOLI_1977_NH4tpp | nh4 [periplasm] <-> NH3 [cytosol] | several | - | - | -
ijo1366_T_ECOLI_1511_ASCBtex | ascb-L [extracellular space] <-> ascb-L [periplasm] | several | - | - | -
ijo1366_T_ECOLI_1512_ASCBptspp | ascb-L [periplasm] + Phosphoenolpyruvate [cytosol] -> Pyruvate [cytosol] + L-ascorbate-6-phosphate [cytosol] | several | - | - | -
ijo1366_T_ECOLI_1415_2AGPG161tipp | 2agpg161 [periplasm] -> 2-Acyl-sn-glycero-3-phosphoglycerol (n-C16:1) [cytosol] | several | - | - | -
ijo1366_T_ECOLI_2029_SO4tex | so4 [extracellular space] <-> so4 [periplasm] | several | - | - | -
ijo1366_T_ECOLI_1631_SULabcpp | H2O [cytosol] + ATP [cytosol] + so4 [periplasm] -> ADP [cytosol] + Phosphate [cytosol] + Sulfate [cytosol] + H+ [cytosol] | several | - | - | -
ijo1366_SO4t2pp: Sulfate transport in via proton symport (periplasm to cytoplasm) | so4 [periplasm] + H+ [periplasm] -> Sulfate [cytosol] + H+ [cytosol] | several | - | - | -
ijo1366_T_ECOLI_2056_UDPACGALtex | udpacgal [extracellular space] <-> udpacgal [periplasm] | several | - | - | -
ijo1366_T_ECOLI_1994_OCDCEAtexi | ocdcea [extracellular space] -> ocdcea [periplasm] | several | - | - | -
ijo1366_ECOLI_1535_FACOAL181t2pp_nottransport | ATP [cytosol] + CoA [cytosol] + H+ [periplasm] + ocdcea [periplasm] -> PPi [cytosol] + AMP [cytosol] + H+ [cytosol] + Octadecenoyl-CoA (n-C18:1CoA) [cytosol] | several | - | - | -
ijo1366_T_ECOLI_1794_GDPtex | gdp [extracellular space] <-> gdp [periplasm] | several | - | - | -
ijo1366_ECOLI_1540_COLIPAabcpp_nottransport | H2O [cytosol] + ATP [cytosol] + Core oligosaccharide lipid A [cytosol] -> ADP [cytosol] + Phosphate [cytosol] + H+ [cytosol] + colipa [periplasm] | several | - | - | -
ECOLI_1666_COLIPAtex_nottransport | colipa [periplasm] -> colipa [extracellular space] | several | - | - | -
ijo1366_COLIPAabctex: Core oligosaccharide lipid A transport via ABC system (periplasm to extracellular) | H2O [cytosol] + ATP [cytosol] + colipa [periplasm] -> ADP [cytosol] + Phosphate [cytosol] + H+ [cytosol] + colipa [extracellular space] | several | - | - | -
ijo1366_T_ECOLI_1933_LYStex | lys-L [extracellular space] <-> lys-L [periplasm] | several | - | - | -
ijo1366_T_ECOLI_1856_LYSt2pp | lys-L [periplasm] + H+ [periplasm] -> L-Lysine [cytosol] + H+ [cytosol] | several | - | - | -
ijo1366_T_ECOLI_1855_LYSt3pp | L-Lysine [cytosol] + H+ [periplasm] -> lys-L [periplasm] + H+ [cytosol] | several | - | - | -
ijo1366_T_ECOLI_1394_CADVtpp | lys-L [periplasm] + H+ [periplasm] + 15dap [cytosol] -> L-Lysine [cytosol] + H+ [cytosol] + 15dap [periplasm] | several | - | - | -
ijo1366_T_ECOLI_1395_DAPtex | 15dap [extracellular space] <-> 15dap [periplasm] | several | - | - | -
ijo1366_T_ECOLI_1581_LYSabcpp | H2O [cytosol] + ATP [cytosol] + lys-L [periplasm] -> ADP [cytosol] + Phosphate [cytosol] + L-Lysine [cytosol] + H+ [cytosol] | several | - | - | -
ijo1366_T_ECOLI_1397_23CCMPtex | 23ccmp [extracellular space] <-> 23ccmp [periplasm] | several | - | - | -
ijo1366_T_ECOLI_1708_DMSOtex | dmso [extracellular space] <-> DMSO [periplasm] | several | - | - | -
ijo1366_T_ECOLI_1513_ASNtex | asn-L [extracellular space] <-> asn-L [periplasm] | several | - | - | -
ijo1366_T_ECOLI_1514_ASNabcpp | H2O [cytosol] + ATP [cytosol] + asn-L [periplasm] -> ADP [cytosol] + Phosphate [cytosol] + H+ [cytosol] + L-Asparagine [cytosol] | several | - | - | -
ijo1366_T_ECOLI_1515_ASNt2rpp | H+ [periplasm] + asn-L [periplasm] <-> H+ [cytosol] + L-Asparagine [cytosol] | several | - | - | -
ijo1366_T_ECOLI_1833_GTPtex | gtp [extracellular space] <-> gtp [periplasm] | several | - | - | -
ijo1366_T_ECOLI_1710_DOPAtex | dopa [extracellular space] <-> dopa [periplasm] | several | - | - | -
ijo1366_T_ECOLI_1796_GLCtex | glc-D [extracellular space] <-> glc-D [periplasm] | several | - | - | -
ijo1366_T_ECOLI_1797_GLCt2pp | glc-D [periplasm] + H+ [periplasm] -> D-Glucose [cytosol] + H+ [cytosol] | several | - | - | -
ijo1366_T_ECOLI_1799_GLCptspp | glc-D [periplasm] + Phosphoenolpyruvate [cytosol] -> Pyruvate [cytosol] + D-glucose-6-phosphate [cytosol] | several | - | - | -
ijo1366_T_ECOLI_1565_GLCabcpp | H2O [cytosol] + ATP [cytosol] + glc-D [periplasm] -> ADP [cytosol] + Phosphate [cytosol] + D-Glucose [cytosol] + H+ [cytosol] | several | - | - | -
ijo1366_T_ECOLI_1396_23CAMPtex | 23camp [extracellular space] <-> 23camp [periplasm] | several | - | - | -
ijo1366_T_ECOLI_1822_GLYC2Ptex | glyc2p [extracellular space] <-> glyc2p [periplasm] | several | - | - | -
ijo1366_GLYC2Pabcpp: Sn-Glycerol 2-phosphate transport via ABC system (periplasm) | H2O [cytosol] + ATP [cytosol] + glyc2p [periplasm] -> ADP [cytosol] + Phosphate [cytosol] + H+ [cytosol] + Glycerol 2-phosphate; C02979 [cytosol] | several | - | - | -
ijo1366_T_ECOLI_1434_3GMPtex | 3gmp [extracellular space] <-> 3gmp [periplasm] | several | - | - | -
ijo1366_T_ECOLI_1664_COBALT2tex | cobalt2 [extracellular space] <-> cobalt2 [periplasm] | several | - | - | -
ijo1366_T_ECOLI_1665_COBALT2tpp | cobalt2 [periplasm] -> Co2+ [cytosol] | several | - | - | -
ijo1366_T_ECOLI_1539_COBALT2abcpp | H2O [cytosol] + ATP [cytosol] + Co2+ [cytosol] -> ADP [cytosol] + Phosphate [cytosol] + H+ [cytosol] + cobalt2 [periplasm] | several | - | - | -
ijo1366_T_ECOLI_1663_COBALT2t3pp | H+ [periplasm] + Co2+ [cytosol] -> H+ [cytosol] + cobalt2 [periplasm] | several | - | - | -
ijo1366_T_ECOLI_1381_12DGR120tipp | 12dgr120 [periplasm] -> 1,2-Diacyl-sn-glycerol (didodecanoyl, n-C12:0) [cytosol] | several | - | - | -
ijo1366_T_ECOLI_1807_GLNtex | gln-L [extracellular space] <-> gln-L [periplasm] | several | - | - | -
ijo1366_T_ECOLI_1566_GLNabcpp | H2O [cytosol] + ATP [cytosol] + gln-L [periplasm] -> ADP [cytosol] + Phosphate [cytosol] + L-Glutamine [cytosol] + H+ [cytosol] | several | - | - | -
ijo1366_T_ECOLI_1402_26DAHtex | 26dap-M [extracellular space] <-> 26dap-M [periplasm] | several | - | - | -
ijo1366_T_ECOLI_1403_DAPabcpp | H2O [cytosol] + ATP [cytosol] + 26dap-M [periplasm] -> ADP [cytosol] + Phosphate [cytosol] + H+ [cytosol] + 26dap-M [cytosol] | several | - | - | -
ijo1366_T_ECOLI_1619_PGP140abcpp | H2O [cytosol] + ATP [cytosol] + Phosphatidylglycerophosphate (ditetradecanoyl, n-C14:0) [cytosol] -> ADP [cytosol] + Phosphate [cytosol] + H+ [cytosol] + pgp140 [periplasm] | several | - | - | -
ijo1366_ECOLI_2062_ECAtpp_nottransport | Undecaprenyl-diphospho N-acetylglucosamine-N-acetylmannosaminuronate-N-acetamido-4,6-dideoxy-D-galactose [cytosol] -> unagamuf [periplasm] | several | - | - | -
ijo1366_T_ECOLI_2000_PEAMNtex | peamn [extracellular space] <-> peamn [periplasm] | several | - | - | -
ijo1366_T_ECOLI_2019_R5Ptex | r5p [extracellular space] <-> r5p [periplasm] | several | - | - | -
ijo1366_T_ECOLI_1921_Ktex | k [extracellular space] <-> k [periplasm] | several | - | - | -
ijo1366_T_ECOLI_1849_Kt2pp | H+ [periplasm] + k [periplasm] -> H+ [cytosol] + K+ [cytosol] | several | - | - | -
ijo1366_T_ECOLI_1576_Kabcpp | H2O [cytosol] + ATP [cytosol] + k [periplasm] -> ADP [cytosol] + Phosphate [cytosol] + H+ [cytosol] + K+ [cytosol] | several | - | - | -
ijo1366_T_ECOLI_2061_UMPtex | ump [extracellular space] <-> ump [periplasm] | several | - | - | -
ijo1366_T_ECOLI_1915_IMPtex | imp [extracellular space] <-> imp [periplasm] | several | - | - | -
ijo1366_T_ECOLI_1962_MOBDtex | mobd [extracellular space] <-> mobd [periplasm] | several | - | - | -
ijo1366_T_ECOLI_1592_MOBDabcpp | H2O [cytosol] + ATP [cytosol] + mobd [periplasm] -> ADP [cytosol] + Phosphate [cytosol] + H+ [cytosol] + Molybdate [cytosol] | several | - | - | -
ijo1366_T_ECOLI_1412_2AGPG140tipp | 2agpg140 [periplasm] -> 2-Acyl-sn-glycero-3-phosphoglycerol (n-C14:0) [cytosol] | several | - | - | -
ijo1366_T_ECOLI_1951_METtex | met-L [extracellular space] <-> met-L [periplasm] | several | - | - | -
ijo1366_T_ECOLI_1588_METabcpp | H2O [cytosol] + ATP [cytosol] + met-L [periplasm] -> ADP [cytosol] + Phosphate [cytosol] + L-Methionine [cytosol] + H+ [cytosol] | several | - | - | -
ijo1366_T_ECOLI_2063_URAtex | ura [extracellular space] <-> ura [periplasm] | several | - | - | -
ijo1366_T_ECOLI_1888_URAt2rpp | H+ [periplasm] + ura [periplasm] <-> H+ [cytosol] + ura [cytosol] | several | - | - | -
ijo1366_T_ECOLI_1887_URAt2pp | H+ [periplasm] + ura [periplasm] -> H+ [cytosol] + ura [cytosol] | several | - | - | -
ijo1366_T_ECOLI_1917_INSTtex | inost [extracellular space] <-> inost [periplasm] | several | - | - | -
T_ECOLI_1659_CLtex | Chloride [extracellular space] <-> C00115 [periplasm] | several | - | - | -
T_ECOLI_1358_CLt3_2pp | H+ [cytosol] + 2 C00115 [periplasm] -> H+ [periplasm] + 2 C00115 [cytosol] | several | - | - | -
ijo1366_T_ECOLI_1432_3AMPtex | 3amp [extracellular space] <-> 3amp [periplasm] | several | - | - | -
ijo1366_T_ECOLI_1902_H2O2tex | h2o2 [extracellular space] <-> h2o2 [periplasm] | several | - | - | -
ijo1366_T_ECOLI_1388_12PPDRtex | 12ppd-R [extracellular space] <-> 12ppd-R [periplasm] | several | - | - | -
ijo1366_T_ECOLI_1389_12PPDRtpp | 12ppd-R [periplasm] <-> 12ppd-R [cytosol] | several | - | - | -
ijo1366_T_ECOLI_1613_PG141abcpp | H2O [cytosol] + ATP [cytosol] + Phosphatidylglycerol (ditetradec-7-enoyl, n-C14:1) [cytosol] -> ADP [cytosol] + Phosphate [cytosol] + H+ [cytosol] + pg141 [periplasm] | several | - | - | -
ijo1366_T_ECOLI_1770_G3PGtex | g3pg [extracellular space] <-> g3pg [periplasm] | several | - | - | -
ijo1366_T_ECOLI_1561_G3PGabcpp | H2O [cytosol] + ATP [cytosol] + g3pg [periplasm] -> ADP [cytosol] + Phosphate [cytosol] + H+ [cytosol] + Glycerophosphoglycerol [cytosol] | several | - | - | -
T_ECOLI_1049_DM_HMFURN | 4-hydroxy-5-methyl-3(2H)-furanone [cytosol] -> 4-hydroxy-5-methyl-3(2H)-furanone [extracellular space] | several | - | - | -
ijo1366_T_ECOLI_1602_PA180abcpp | H2O [cytosol] + ATP [cytosol] + 1,2-dioctadecanoyl-sn-glycerol 3-phosphate [cytosol] -> ADP [cytosol] + Phosphate [cytosol] + H+ [cytosol] + pa180 [periplasm] | several | - | - | -
ijo1366_T_ECOLI_1974_NACtex | nac [extracellular space] <-> nac [periplasm] | several | - | - | -
ijo1366_T_ECOLI_1975_NACtpp | nac [periplasm] -> Niacin [cytosol] | several | - | - | -
ijo1366_T_ECOLI_2030_SPMDtex | spmd [extracellular space] <-> spmd [periplasm] | several | - | - | -
ijo1366_T_ECOLI_1632_SPMDabcpp | H2O [cytosol] + ATP [cytosol] + spmd [periplasm] -> ADP [cytosol] + Phosphate [cytosol] + H+ [cytosol] + Spermidine [cytosol] | several | - | - | -
ijo1366_SPMDt3pp: Spermidine transport out via proton antiport (periplasm) | H+ [periplasm] + Spermidine [cytosol] -> H+ [cytosol] + spmd [periplasm] | several | - | - | -
ijo1366_T_ECOLI_2051_TYMtex | tym [extracellular space] <-> tym [periplasm] | several | - | - | -
ijo1366_T_ECOLI_1667_CPGNUtpp | H+ [periplasm] + cpgn-un [cytosol] -> H+ [cytosol] + cpgn-un [periplasm] | several | - | - | -
ijo1366_T_ECOLI_1668_CPGNUtex | H+ [periplasm] + cpgn-un [periplasm] -> H+ [cytosol] + cpgn-un [extracellular space] | several | - | - | -
ijo1366_T_ECOLI_1696_DCYTtex | dcyt [extracellular space] <-> dcyt [periplasm] | several | - | - | -
ijo1366_T_ECOLI_1697_DCYTt2pp | H+ [periplasm] + dcyt [periplasm] -> H+ [cytosol] + Deoxycytidine [cytosol] | several | - | - | -
ijo1366_T_ECOLI_1383_12DGR141tipp | 12dgr141 [periplasm] -> 1,2-Diacyl-sn-glycerol (ditetradec-7-enoyl, n-C14:1) [cytosol] | several | - | - | -
ijo1366_T_ECOLI_2011_PPPNtex | pppn [extracellular space] <-> Phenylpropanoate [periplasm] | several | - | - | -
ijo1366_T_ECOLI_1870_PPPNt2rpp | H+ [periplasm] + Phenylpropanoate [periplasm] <-> H+ [cytosol] + Phenylpropanoate [cytosol] | several | - | - | -
ijo1366_T_ECOLI_1791_GAMAN6Ptex | gam6p [extracellular space] <-> gam6p [periplasm] | several | - | - | -
ijo1366_T_ECOLI_1792_GAM6Pt6_2pp | 2 Phosphate [cytosol] + gam6p [periplasm] -> 2 Phosphate [periplasm] + gam6p [cytosol] | several | - | - | -
ijo1366_T_ECOLI_1646_CA2t3pp | Ca2+ [cytosol] + H+ [periplasm] -> ca2 [periplasm] + H+ [cytosol] | several | - | - | -
ijo1366_T_ECOLI_1738_FE3DHBZStonex | H+ [periplasm] + fe3dhbzs [extracellular space] -> H+ [cytosol] + fe3dhbzs [periplasm] | several | - | - | -
ijo1366_T_ECOLI_1554_FE3DHBZSabcpp | H2O [cytosol] + ATP [cytosol] + fe3dhbzs [periplasm] -> ADP [cytosol] + Phosphate [cytosol] + H+ [cytosol] + fe3dhbzs [cytosol] | several | - | - | -
ijo1366_T_ECOLI_1956_MINOHPtexi | minohp [extracellular space] -> minohp [periplasm] | several | - | - | -
ijo1366_T_ECOLI_2049_TTDCEAtexi | ttdcea [extracellular space] -> ttdcea [periplasm] | several | - | - | -
ijo1366_ECOLI_1538_FACOAL141t2pp_nottransport | ATP [cytosol] + CoA [cytosol] + H+ [periplasm] + ttdcea [periplasm] -> PPi [cytosol] + AMP [cytosol] + H+ [cytosol] + Tetradecenoyl-CoA (n-C14:1CoA) [cytosol] | several | - | - | -
ijo1366_T_ECOLI_2024_SERtex | ser-L [extracellular space] <-> ser-L [periplasm] | several | - | - | -
ijo1366_T_ECOLI_1795_GLCtexi | glc-D [extracellular space] -> glc-D [periplasm] | several | - | - | -
ijo1366_T_ECOLI_2048_TTDCAtexi | ttdca [extracellular space] -> ttdca [periplasm] | several | - | - | -
ijo1366_ECOLI_1537_FACOAL140t2pp_nottransport | ATP [cytosol] + CoA [cytosol] + H+ [periplasm] + ttdca [periplasm] -> PPi [cytosol] + AMP [cytosol] + H+ [cytosol] + tdcoa [cytosol] | several | - | - | -
ijo1366_T_ECOLI_1695_DCMPtex | dcmp [extracellular space] <-> dcmp [periplasm] | several | - | - | -
ijo1366_T_ECOLI_1624_PGP181abcpp | H2O [cytosol] + ATP [cytosol] + Phosphatidylglycerophosphate (dioctadec-11-enoyl, n-C18:1) [cytosol] -> ADP [cytosol] + Phosphate [cytosol] + H+ [cytosol] + pgp181 [periplasm] | several | - | - | -
ijo1366_T_ECOLI_1949_MELIBtex | melib [extracellular space] <-> melib [periplasm] | several | - | - | -
ijo1366_T_ECOLI_1859_MELIBt2pp | H+ [periplasm] + melib [periplasm] -> H+ [cytosol] + melib [cytosol] | several | - | - | -
ijo1366_T_ECOLI_1858_MELIBt3ipp | H+ [periplasm] + melib [cytosol] -> H+ [cytosol] + melib [periplasm] | several | - | - | -
ijo1366_T_ECOLI_1607_PE160abcpp | H2O [cytosol] + ATP [cytosol] + Phosphatidylethanolamine (dihexadecanoyl, n-C16:0) [cytosol] -> ADP [cytosol] + Phosphate [cytosol] + H+ [cytosol] + pe160 [periplasm] | several | - | - | -
ijo1366_T_ECOLI_1905_HDCAtexi | hdca [extracellular space] -> hdca [periplasm] | several | - | - | -
ijo1366_ECOLI_1531_FACOAL160t2pp_nottransport | ATP [cytosol] + CoA [cytosol] + H+ [periplasm] + hdca [periplasm] -> PPi [cytosol] + AMP [cytosol] + H+ [cytosol] + Palmitoyl-CoA [cytosol] | several | - | - | -
ijo1366_T_ECOLI_1920_ISETACtex | isetac [extracellular space] <-> isetac [periplasm] | several | - | - | -
ijo1366_T_ECOLI_1575_ISETACabcpp | H2O [cytosol] + ATP [cytosol] + isetac [periplasm] -> ADP [cytosol] + Phosphate [cytosol] + H+ [cytosol] + isetac [cytosol] | several | - | - | -
ijo1366_T_ECOLI_1942_MALTTTRtexi | maltttr [extracellular space] -> maltttr [periplasm] | several | - | - | -
ijo1366_T_ECOLI_1586_MALTTTRabcpp | H2O [cytosol] + ATP [cytosol] + maltttr [periplasm] -> ADP [cytosol] + Phosphate [cytosol] + H+ [cytosol] + maltttr [cytosol] | several | - | - | -
T_ECOLI_1746_FEOXAMUtpp | H+ [periplasm] + feoxam-un [cytosol] -> H+ [cytosol] + feoxam-un [periplasm] | several | - | - | -
T_ECOLI_1747_FEOXAMUtex | H+ [periplasm] + feoxam-un [periplasm] -> H+ [cytosol] + feoxam-un [extracellular space] | several | - | - | -
ijo1366_FEOXAMUtex: Ferroxamine (minus Fe3) secretion (to extracellular) | H+ [periplasm] + feoxam-un [periplasm] -> H+ [cytosol] + feoxam-un [extracellular space] | several | - | - | -
ijo1366_T_ECOLI_1995_OCTAtex | octanoate [extracellular space] <-> octa [periplasm] | several | - | - | -
ijo1366_ECOLI_1536_FACOAL80t2pp_nottransport | ATP [cytosol] + CoA [cytosol] + H+ [periplasm] + octa [periplasm] -> PPi [cytosol] + AMP [cytosol] + H+ [cytosol] + occoa [cytosol] | several | - | - | -
ijo1366_T_ECOLI_1494_AMPtex | amp [extracellular space] <-> amp [periplasm] | several | - | - | -
ijo1366_T_ECOLI_1717_DURItex | duri [extracellular space] <-> duri [periplasm] | several | - | - | -
ijo1366_T_ECOLI_1718_DURIt2pp | H+ [periplasm] + duri [periplasm] -> H+ [cytosol] + Deoxyuridine [cytosol] | several | - | - | -
ijo1366_T_ECOLI_2020_RIBtex | rib-D [extracellular space] <-> rib-D [periplasm] | several | - | - | -
ijo1366_T_ECOLI_1630_RIBabcpp | H2O [cytosol] + ATP [cytosol] + rib-D [periplasm] -> ADP [cytosol] + Phosphate [cytosol] + H+ [cytosol] + rib-D [cytosol] | several | - | - | -
ijo1366_T_ECOLI_1370_THD2pp | NADH [cytosol] + NADP [cytosol] + 2 H+ [periplasm] -> NAD [cytosol] + NADPH [cytosol] + 2 H+ [cytosol] | several | - | - | -
ijo1366_T_ECOLI_1480_BALAtex | ala-B [extracellular space] <-> ala-B [periplasm] | several | - | - | -
ijo1366_T_ECOLI_1481_BALAt2pp | H+ [periplasm] + ala-B [periplasm] -> H+ [cytosol] + ala-B [cytosol] | several | - | - | -
ijo1366_T_ECOLI_2058_UDPGALtex | udpgal [extracellular space] <-> udpgal [periplasm] | several | - | - | -
ijo1366_T_ECOLI_1444_5DGLCNtex | 5dglcn [extracellular space] <-> 5dglcn [periplasm] | several | - | - | -
ijo1366_T_ECOLI_1445_5DGLCNt2rpp | H+ [periplasm] + 5dglcn [periplasm] <-> H+ [cytosol] + 5dglcn [cytosol] | several | - | - | -
ijo1366_T_ECOLI_1952_METSOX2tex | metsox-R-L [extracellular space] <-> metsox-R-L [periplasm] | several | - | - | -
T_ECOLI_1589_METSOX2abcpp | H2O [cytosol] + ATP [cytosol] + metsox-R-L [periplasm] -> ADP [cytosol] + Phosphate [cytosol] + H+ [cytosol] + metsox-R-L [cytosol] | several | - | - | -
ijo1366_METSOX2abcpp: L-methionine R-oxide transport via ABC system (periplasm) | H2O [cytosol] + ATP [cytosol] + metsox-R-L [periplasm] -> ADP [cytosol] + Phosphate [cytosol] + H+ [cytosol] + L-methionine-R-sulfoxide; C15998 [cytosol] | several | - | - | -